Nicotinate and nicotinamide metabolism in Idiomarina piscisalsi
Subsystem of KBase model GCF_002211765.1, a genome-scale metabolic model of Idiomarina piscisalsi. It holds 14 reactions and 11 genes.
The model file names no subsystems; reactions are grouped by the subsystem or pathway that their identifiers have in BiGG, VMH, KEGG or MetaCyc, so a group may be only a fragment of its pathway.

1. Nicotinamide ribonucleotide phosphohydrolase (rxn01670_c0), EC 3.1.3.5
   H2O + Nicotinamide ribonucleotide -> Phosphate + N-Ribosylnicotinamide  (cytosol)
   Genes: CEW91_RS04725
   KEGG R02323

2. N-Ribosylnicotinamide:orthophosphate ribosyltransferase (rxn01646_c0), EC 2.4.2.1
   Phosphate + N-Ribosylnicotinamide <-> H+ + Nicotinamide + Ribose 1-phosphate  (cytosol)
   Genes: CEW91_RS11655
   KEGG R02294

3. Nicotinamide amidohydrolase (rxn00938_c0), EC 3.5.1.19, 3.5.1.4
   H2O + Nicotinamide -> NH3 + Niacin  (cytosol)
   Genes: CEW91_RS11870
   KEGG R01268

4. Nicotinate D-ribonucleoside:orthophosphate ribosyltransferase (rxn01647_c0), EC 2.4.2.1
   Phosphate + Nicotinate D-ribonucleoside <-> H+ + Niacin + Ribose 1-phosphate  (cytosol)
   Genes: CEW91_RS11655
   KEGG R02295

5. Nicotinate D-ribonucleotide:diphosphate phosphoribosyltransferase (rxn01265_c0), EC 2.4.2.11
   PPi + Nicotinate ribonucleotide <-> PRPP + Niacin  (cytosol)
   Genes: CEW91_RS11875
   KEGG R01724

6. Nicotinate-nucleotide:pyrophosphate phosphoribosyltransferase (carboxylating) (rxn02402_c0), EC 2.4.2.19
   H+ + PRPP + Quinolinate -> CO2 + PPi + Nicotinate ribonucleotide  (cytosol)
   Genes: CEW91_RS10325
   KEGG R03348

7. Nicotinate D-ribonucleotide phosphohydrolase (rxn02400_c0), EC 3.1.3.5
   H2O + Nicotinate ribonucleotide -> Phosphate + Nicotinate D-ribonucleoside  (cytosol)
   Genes: CEW91_RS04725
   KEGG R03346

8. ATP:nicotinamide-nucleotide adenylyltransferase (rxn02155_c0), EC 2.7.7.1, 2.7.7.18
   ATP + Nicotinate ribonucleotide <-> PPi + Deamido-NAD  (cytosol)
   Genes: CEW91_RS08115
   KEGG R03005

9. Deamido-NAD+:L-glutamine amido-ligase (AMP-forming) (rxn00190_c0), EC 6.3.5.1
   H2O + ATP + L-Glutamine + Deamido-NAD -> NAD + PPi + AMP + L-Glutamate + 2 H+  (cytosol)
   Genes: CEW91_RS09405
   KEGG R00257

10. deamido-NAD+:ammonia ligase (AMP-forming) (rxn00138_c0), EC 6.3.1.5, 6.3.5.1
   ATP + NH3 + Deamido-NAD -> NAD + PPi + AMP + 2 H+  (cytosol)
   Genes: CEW91_RS09405
   KEGG R00189

11. NADPH:NAD+ oxidoreductase (B-specific) (rxn00083_c0), EC 1.6.1.1, 1.6.1.2, 1.6.1.3
   NAD + NADPH <-> NADH + NADP  (cytosol)
   Genes: CEW91_RS11075
   KEGG R00112

12. ATP:NAD+ 2'-phosphotransferase (rxn00077_c0), EC 2.7.1.23
   ATP + NAD <-> NADP + ADP + H+  (cytosol)
   Genes: CEW91_RS08315
   KEGG R00104

13. L-aspartate:oxygen oxidoreductase (rxn00338_c0), EC 1.4.3.16
   O2 + L-Aspartate -> H2O2 + H+ + Iminoaspartate  (cytosol)
   Genes: CEW91_RS07415
   KEGG R00481

14. glycerone phosphate:iminosuccinate alkyltransferase (cyclizing) (rxn02988_c0), EC 2.5.1.72
   Glycerone-phosphate + Iminoaspartate -> 2 H2O + Phosphate + Quinolinate  (cytosol)
   Genes: CEW91_RS08785
   KEGG R04292

Genes: CEW91_RS08785, CEW91_RS04725, CEW91_RS09405, CEW91_RS10325, CEW91_RS11870, CEW91_RS08115, CEW91_RS11655, CEW91_RS11075, CEW91_RS11875, CEW91_RS08315, CEW91_RS07415